# Phosphatidylethanolamine Biosynthesis PE(22:1(13Z)/16:1(9Z)) (SMP0150749, PW152418)

Organism: Bos taurus
Category: Metabolite Pathway / Metabolic
Propagated by homology from SMP0015668

## Reactions among these elements
1. Ethanolamine + Adenosine triphosphate => O-Phosphoethanolamine + Adenosine diphosphate + Hydrogen Ion; catalysed by Choline/ethanolamine kinase
2. Cytidine triphosphate + O-Phosphoethanolamine => Pyrophosphate + CDP-ethanolamine; catalysed by Ethanolamine-phosphate cytidylyltransferase (PCYT2)
3. CDP-ethanolamine + DG(22:1(13Z)/16:1(9Z)/0:0) => Cytidine monophosphate + PE(22:1(13Z)/16:1(9Z)); catalysed by Choline/ethanolaminephosphotransferase
4. PC(22:1(13Z)/16:1(9Z)) + L-Serine => Choline + PS(22:1(13Z)/16:1(9Z)); catalysed by Phosphatidylserine synthase
5. PS(22:1(13Z)/16:1(9Z)) => PE(22:1(13Z)/16:1(9Z)) + Carbon dioxide; catalysed by Phosphatidylserine decarboxylase

## Proteins
Ethanolamine-phosphate cytidylyltransferase (PCYT2, Q5EA75)

## Metabolites
Adenosine diphosphate; Adenosine triphosphate; Carbon dioxide; CDP-ethanolamine; Choline; Cytidine monophosphate; Cytidine triphosphate; DG(22:1(13Z)/16:1(9Z)/0:0); Ethanolamine; Hydrogen Ion; L-Serine; O-Phosphoethanolamine; PC(22:1(13Z)/16:1(9Z)); PE(22:1(13Z)/16:1(9Z)); Phosphatidylcholine; PS(22:1(13Z)/16:1(9Z)); Pyrophosphate

## Summary
Phosphatidylethanolamines (PE) are a class of phospholipids that incorporate a phosphoric acid headgroup into a diacylglycerol backbone. They are the second most abundant phospholipid in eukaryotic cell membranes, and contrary to phosphatidylcholine, it is concentrated with phosphatidylserine in the cell membrane's inner leaflet. In Homo sapiens, there exist two phosphatidylethanolamine biosynthesis pathways. In the visualization, all enzymes that are dark green in colour are membrane-localized. The first pathway synthesizes phosphatidylethanolamine from ethanolamine via the Kennedy pathway. First, the cytosol-localized enzyme choline/ethanolamine kinase catalyzes the conversion of choline into phosphocholine. Second, choline-phosphate cytidylyltransferase, localized to the endoplasmic reticulum membrane, catalyzes the conversion of phosphocholine to CDP-choline. Last, choline/ethanolaminephosphotransferase catalyzes phosphatidylcholine biosynthesis from CDP-choline. It requires either magnesium or manganese ions as cofactors. Phosphatidylethanolamine is also synthesized from phosphatidylserine at the mitochondrial inner membrane by phosphatidylserine decarboxylase. Phosphatidylserine, itself, is synthesized using a base-exchange reaction with phosphatidylcholine. This reaction is catalyzed by phosphatidylserine synthase which is located in the endoplasmic reticulum membrane.

## References
PMID 19393038, PMID 16305752, PMID 6859873